One subsystem of Lactobacillus delbrueckii subsp. delbrueckii strain NBRC 3202 (Tjmoutinho/Lactobacillus), a genome-scale metabolic model of Lactobacillus delbrueckii subsp. delbrueckii: 5 reactions and 2 genes.
The model file names no subsystems; reactions are grouped by the subsystem or pathway that their identifiers have in BiGG, VMH, KEGG or MetaCyc, so a group may be only a fragment of its pathway.

reaction | equation | compartment | EC | gene rule | PMID
5-Hydroxykynurenamine decarboxy-lyase | CO2 + 5-Hydroxykynurenamine ⇌ H+ + 5-Hydroxykynurenine | cytosol | 4.1.1.28 | 83684_._12_._peg_._888 | -
L-Tryptophan decarboxy-lyase | L-Tryptophan + H+ → CO2 + Tryptamine | cytosol | 4.1.1.105, 4.1.1.28 | 83684_._12_._peg_._888 | -
rxn03366 | H2O + NADP + 5-(2'-Formylethyl)-4,6-dihydroxypicolinate ⇌ NADPH + 2 H+ + 5-(2'-Carboxyethyl)-4,6-dihydroxypicolinate | cytosol | 1.2.1.- | 83684_._12_._peg_._466 | -
rxn03365 | H2O + NAD + 5-(2'-Formylethyl)-4,6-dihydroxypicolinate ⇌ NADH + 2 H+ + 5-(2'-Carboxyethyl)-4,6-dihydroxypicolinate | cytosol | 1.2.1.- | 83684_._12_._peg_._466 | -
5-Hydroxy-L-tryptophan decarboxy-lyase | H+ + 5-Hydroxy-L-tryptophan ⇌ CO2 + Serotonin | cytosol | 4.1.1.28 | 83684_._12_._peg_._888 | -

Subsystem: Tryptophan metabolism